One subsystem of 76859.52 (emmamglass/PATHGENN), a genome-scale metabolic model of Fusobacterium animalis: 3 reactions and 3 genes.
The model file names no subsystems; reactions are grouped by the subsystem or pathway that their identifiers have in BiGG, VMH, KEGG or MetaCyc, so a group may be only a fragment of its pathway.
Gene identifiers with a prefix, such as vir:X953_15095, appear to be sequence matches in KEGG and can belong to other species.

1. Sulfatide sulfohydrolase, EC 3.1.6.1, 3.1.6.8
   Sulfatide + H2O ⇌ Cerebroside + Sulfate + H+  (cytosol)
   Genes: vir:X953_15095

2. Acylneuraminyl hydrolase, EC 3.2.1.18
   5-acetamido-3,5-dideoxy-D-glycero-beta-D-galacto-non-2-ulopyranosonate + Cerebroside ⇌ GM4 + H2O  (cytosol)
   Genes: fmo:C4N19_02990

3. UDPglucose:N-acylsphingosine D-glucosyltransferase, EC 2.4.1.80
   Ceramide + UDP-glucose ⇌ Glucocerebroside + UDP  (cytosol)
   Genes: fus:HMPREF0409_01372

Genes: vir:X953_15095, fus:HMPREF0409_01372, fmo:C4N19_02990

Subsystem: Sphingolipid metabolism